Exchange and demand reactions in Mycoplasma hominis ATCC 23114
Subsystem of EMBL GEMs Mycoplasma hominis ATCC 23114, a genome-scale metabolic model of Mycoplasma hominis ATCC 23114. It holds 71 reactions.

Boundary reactions, extracellular space, both ways: D-Glucose; H2O; H+; L-Leucine; L-Alanine; Chloride; Acetaldehyde; Phosphate; Riboflavin; Adenosine; Ammonium; D-Alanine; L-Glutamine; L-Threonine; L-Arginine; Fe3+; L-Lysine; Ornithine; L-Aspartate; Potassium; Benzoate; Calcium; Chorismate; Citrate; Magnesium; Mn2+; Co2+; Zinc; Succinate; Formate; CMP; CO2; Coenzyme A; Cu2+; O2; Cytidine; DTMP; Enterochelin; Fe-enterobactin; Folate; D-Glucose 1-phosphate; Glycerophosphoglycerol; Alpha-D-Galactose 1-phosphate; D-Galactose; Reduced glutathione; Glycerol 3-phosphate; Glycerol; Guanosine; Guanine; Hydrogen sulfide; L-Histidine; L-Isoleucine; L-Methionine; Undecaprenyl-diphospho-N-acetylmuramoyl-(N-acetylglucosamine)-L-ala-D-glu-meso-2,6-diaminopimeloyl-D-ala-D-ala; NMN; Nicotinamide; L-Prolinylglycine; Putrescine; Quinate; L-Tryptophan; L-Valine; Salmochelin-S4-Fe-III; Salmochelin-S4; Sulfite; Thiamin; Thymidine; Thymine; Thiosulfate; Trithionate; Uracil; Xanthine.